AGORA2 Enterococcus faecalis Merz96: Fatty acid synthesis
Organism: Enterococcus faecalis Merz96
117 reactions and 8 genes.

1. 2-methylpropionyl-ACPmalonyl-[acyl-carrier-protein] C-acyltransferase (decarboxylating) (3OAS2M3), EC 2.3.1.41
   2-methylpropionyl-ACP,isobutyryl-ACP + H+ + Malonyl-[acyl-carrier protein] → 4-methyl-3-oxo-pentanoyl-ACP + acyl carrier protein + CO2  (cytosol)
   Genes: EFGG_RS13420 and (EFGG_RS13445 or EFGG_RS06675)
   MetaNetX MNXR47568

2. 4-methyl-3-oxo-pentanoyl-ACPNADP+ oxidoreductase (3OAR4M5), EC 1.1.1.100
   4-methyl-3-oxo-pentanoyl-ACP + H+ + NADPH ⇌ 4-methyl-3-hydroxy-pentanoyl-ACP + NADP+  (cytosol)
   Genes: EFGG_RS14355 or EFGG_RS13440
   MetaNetX MNXR27684

3. 3-methylbutanoyl-ACPmalonyl-[acyl-carrier-protein] C-acyltransferase (decarboxylating) (3OAS3M4), EC 2.3.1.41
   3-methylbutanoyl-ACP,isovaleryl-ACP + H+ + Malonyl-[acyl-carrier protein] → 5-methyl-3-oxo-hexanoyl-ACP + acyl carrier protein + CO2  (cytosol)
   Genes: (EFGG_RS06675 or EFGG_RS13445) and EFGG_RS13420
   MetaNetX MNXR47561

4. 5-methyl-3-oxo-hexanoyl-ACPNADP+ oxidoreductase (3OAR5M6), EC 1.1.1.100
   5-methyl-3-oxo-hexanoyl-ACP + H+ + NADPH ⇌ 5-methyl-3-hydroxy-hexanoyl-ACP + NADP+  (cytosol)
   Genes: EFGG_RS14355 or EFGG_RS13440
   MetaNetX MNXR27659

5. 5-methyl-3-hydroxy-hexanoyl-ACP hydro-lyase (3HAD5M6), EC 4.2.1.59
   5-methyl-3-hydroxy-hexanoyl-ACP → 5-methyl-trans-hex-2-enoyl-ACP + H2O  (cytosol)
   MetaNetX MNXR27660

6. 5-methyl-trans-hex-2-enoyl-ACPNAD+ oxidoreductase (A-specific) (EAR5M6x), EC 1.3.1.9
   5-methyl-trans-hex-2-enoyl-ACP + H+ + NADH → 5-methyl-hexanoyl-ACP + NAD+  (cytosol)
   Genes: EFGG_RS06670
   MetaNetX MNXR27713

7. 5-methyl-hexanoyl-ACPmalonyl-[acyl-carrier-protein] C-acyltransferase (decarboxylating) (3OAS5M6), EC 2.3.1.41
   5-methyl-hexanoyl-ACP + H+ + Malonyl-[acyl-carrier protein] → 7-methyl-3-oxo-octanoyl-ACP + acyl carrier protein + CO2  (cytosol)
   Genes: (EFGG_RS13445 or EFGG_RS06675) and EFGG_RS13420
   MetaNetX MNXR47562

8. 7-methyl-3-oxo-octanoyl-ACPNADP+ oxidoreductase (3OAR7M8), EC 1.1.1.100
   7-methyl-3-oxo-octanoyl-ACP + H+ + NADPH ⇌ 7-methyl-3-hydroxy-octanoyl-ACP + NADP+  (cytosol)
   Genes: EFGG_RS13440 or EFGG_RS14355
   MetaNetX MNXR27663

9. 7-methyl-3-hydroxy-octanoyl-ACP hydro-lyase (3HAD7M8), EC 4.2.1.59
   7-methyl-3-hydroxy-octanoyl-ACP → 7-methyl-trans-oct-2-enoyl-ACP + H2O  (cytosol)
   MetaNetX MNXR27664

10. 7-methyl-trans-oct-2-enoyl-ACPNAD+ oxidoreductase (A-specific) (EAR7M8x), EC 1.3.1.9
   7-methyl-trans-oct-2-enoyl-ACP + H+ + NADH → 7-methyl-octanoyl-ACP + NAD+  (cytosol)
   Genes: EFGG_RS06670
   MetaNetX MNXR27714

11. 7-methyl-octanoyl-ACPmalonyl-[acyl-carrier-protein] C-acyltransferase (decarboxylating) (3OAS7M8), EC 2.3.1.41
   7-methyl-octanoyl-ACP + H+ + Malonyl-[acyl-carrier protein] → 9-methyl-3-oxo-decanoyl-ACP + acyl carrier protein + CO2  (cytosol)
   Genes: EFGG_RS13420 and (EFGG_RS13445 or EFGG_RS06675)
   MetaNetX MNXR47563

12. 9-methyl-3-oxo-decanoyl-ACPNADP+ oxidoreductase (3OAR9M10), EC 1.1.1.100
   9-methyl-3-oxo-decanoyl-ACP + H+ + NADPH ⇌ 9-methyl-3-hydroxy-decanoyl-ACP + NADP+  (cytosol)
   Genes: EFGG_RS13440 or EFGG_RS14355
   MetaNetX MNXR27667

13. 9-methyl-3-hydroxy-decanoyl-ACP hydro-lyase (3HAD9M10), EC 4.2.1.59
   9-methyl-3-hydroxy-decanoyl-ACP → 9-methyl-trans-dec-2-enoyl-ACP + H2O  (cytosol)
   MetaNetX MNXR27668

14. 9-methyl-trans-dec-2-enoyl-ACPNAD+ oxidoreductase (A-specific) (EAR9M10x), EC 1.3.1.9
   9-methyl-trans-dec-2-enoyl-ACP + H+ + NADH → 9-methyl-decanoyl-ACP + NAD+  (cytosol)
   Genes: EFGG_RS06670
   MetaNetX MNXR27715

15. 9-methyl-decanoyl-ACPmalonyl-[acyl-carrier-protein] C-acyltransferase (decarboxylating) (3OAS9M10), EC 2.3.1.41
   9-methyl-decanoyl-ACP + H+ + Malonyl-[acyl-carrier protein] → 11-methyl-3-oxo-dodecanoyl-ACP + acyl carrier protein + CO2  (cytosol)
   Genes: EFGG_RS13420 and (EFGG_RS06675 or EFGG_RS13445)
   MetaNetX MNXR47564

16. 11-methyl-3-oxo-dodecanoyl-ACPNADP+ oxidoreductase (3OAR11M12), EC 1.1.1.100
   11-methyl-3-oxo-dodecanoyl-ACP + H+ + NADPH ⇌ 11-methyl-3-hydroxy-dodecanoyl-ACP + NADP+  (cytosol)
   Genes: EFGG_RS13440 or EFGG_RS14355
   MetaNetX MNXR27671

17. 11-methyl-3-hydroxy-dodecanoyl-ACP hydro-lyase (3HAD11M12), EC 4.2.1.59
   11-methyl-3-hydroxy-dodecanoyl-ACP → 11-methyl-trans-dodec-2-enoyl-ACP + H2O  (cytosol)
   MetaNetX MNXR27672

18. 11-methyl-trans-dodec-2-enoyl-ACPNAD+ oxidoreductase (A-specific) (EAR11M12x), EC 1.3.1.9
   11-methyl-trans-dodec-2-enoyl-ACP + H+ + NADH → 11-methyl-dodecanoyl-ACP + NAD+  (cytosol)
   Genes: EFGG_RS06670
   MetaNetX MNXR27716

19. 11-methyl-dodecanoyl-ACPmalonyl-[acyl-carrier-protein] C-acyltransferase (decarboxylating) (3OAS11M12), EC 2.3.1.41
   11-methyl-dodecanoyl-ACP + H+ + Malonyl-[acyl-carrier protein] → 13-methyl-3-oxo-tetra-decanoyl-ACP + acyl carrier protein + CO2  (cytosol)
   Genes: (EFGG_RS13445 or EFGG_RS06675) and EFGG_RS13420
   MetaNetX MNXR47565

20. 13-methyl-3-oxo-tetra-decanoyl-ACPNADP+ oxidoreductase (3OAR13M14), EC 1.1.1.100
   13-methyl-3-oxo-tetra-decanoyl-ACP + H+ + NADPH ⇌ 13-methyl-3-hydroxy-tetra-decanoyl-ACP + NADP+  (cytosol)
   Genes: EFGG_RS13440 or EFGG_RS14355
   MetaNetX MNXR27675

21. 13-methyl-3-hydroxy-tetra-decanoyl-ACP hydro-lyase (3HAD13M14), EC 4.2.1.59
   13-methyl-3-hydroxy-tetra-decanoyl-ACP → 13-methyl-trans-tetra-dec-2-enoyl-ACP + H2O  (cytosol)
   MetaNetX MNXR27676

22. 13-methyl-trans-tetra-dec-2-enoyl-ACPNAD+ oxidoreductase (A-specific) (EAR13M14x), EC 1.3.1.9
   13-methyl-trans-tetra-dec-2-enoyl-ACP + H+ + NADH → 13-methyl-tetra-decanoyl-ACP + NAD+  (cytosol)
   Genes: EFGG_RS06670
   MetaNetX MNXR27717

23. 13-methyl-tetra-decanoyl-ACPmalonyl-[acyl-carrier-protein] C-acyltransferase (decarboxylating) (3OAS13M14), EC 2.3.1.41
   13-methyl-tetra-decanoyl-ACP + H+ + Malonyl-[acyl-carrier protein] → 15-methyl-3-oxo-hexa-decanoyl-ACP + acyl carrier protein + CO2  (cytosol)
   Genes: EFGG_RS13420 and (EFGG_RS13445 or EFGG_RS06675)
   MetaNetX MNXR47566

24. 15-methyl-3-oxo-hexa-decanoyl-ACPNADP+ oxidoreductase (3OAR15M16), EC 1.1.1.100
   15-methyl-3-oxo-hexa-decanoyl-ACP + H+ + NADPH ⇌ 15-methyl-3-hydroxy-hexa-decanoyl-ACP + NADP+  (cytosol)
   Genes: EFGG_RS14355 or EFGG_RS13440
   MetaNetX MNXR27679

25. 15-methyl-3-hydroxy-hexa-decanoyl-ACP hydro-lyase (3HAD15M16), EC 4.2.1.59
   15-methyl-3-hydroxy-hexa-decanoyl-ACP → 15-methyl-trans-hexa-dec-2-enoyl-ACP + H2O  (cytosol)
   MetaNetX MNXR27680

26. 15-methyl-trans-hexa-dec-2-enoyl-ACPNAD+ oxidoreductase (A-specific) (EAR15M16x), EC 1.3.1.9
   15-methyl-trans-hexa-dec-2-enoyl-ACP + H+ + NADH → 15-methyl-hexa-decanoyl-ACP + NAD+  (cytosol)
   Genes: EFGG_RS06670
   MetaNetX MNXR27718

27. 4-methyl-3-oxo-hexanoyl-ACPmalonyl-[acyl-carrier-protein] C-acyltransferase (decarboxylating) (3OAS4M3O6), EC 2.3.1.41
   2-methylbutanoyl-ACP,2-methylbutyryl-ACP + H+ + Malonyl-[acyl-carrier protein] → 4-methyl-3-oxo-hexanoyl-ACP + acyl carrier protein + CO2  (cytosol)
   Genes: EFGG_RS13420 and (EFGG_RS13445 or EFGG_RS06675)
   MetaNetX MNXR47554

28. 4-methyl-3-oxo-hexanoyl-ACPNADP+ oxidoreductase (3OAR4M6), EC 1.1.1.100
   4-methyl-3-oxo-hexanoyl-ACP + H+ + NADPH ⇌ 4-methyl-3-hydroxy-hexanoyl-ACP + NADP+  (cytosol)
   Genes: EFGG_RS13440 or EFGG_RS14355
   MetaNetX MNXR27634

29. 4-methyl-3-hydroxy-hexanoyl-ACP hydro-lyase (3HAD4M6), EC 4.2.1.59
   4-methyl-3-hydroxy-hexanoyl-ACP → 4-methyl-trans-hex-2-enoyl-ACP + H2O  (cytosol)
   MetaNetX MNXR27635

30. 4-methyl-trans-hex-2-enoyl-ACPNAD+ oxidoreductase (A-specific) (EAR4M6x), EC 1.3.1.9
   4-methyl-trans-hex-2-enoyl-ACP + H+ + NADH → 4-methyl-hexanoyl-ACP + NAD+  (cytosol)
   Genes: EFGG_RS06670
   MetaNetX MNXR27707

31. 4-methyl-hexanoyl-ACPmalonyl-[acyl-carrier-protein] C-acyltransferase (decarboxylating) (3OAS4M6), EC 2.3.1.41
   4-methyl-hexanoyl-ACP + H+ + Malonyl-[acyl-carrier protein] → 6-methyl-3-oxo-octanoyl-ACP + acyl carrier protein + CO2  (cytosol)
   Genes: EFGG_RS13420 and (EFGG_RS13445 or EFGG_RS06675)
   MetaNetX MNXR47555

32. 6-methyl-3-oxo-octanoyl-ACPNADP+ oxidoreductase (3OAR6M8), EC 1.1.1.100
   6-methyl-3-oxo-octanoyl-ACP + H+ + NADPH ⇌ 6-methyl-3-hydroxy-octanoyl-ACP + NADP+  (cytosol)
   Genes: EFGG_RS14355 or EFGG_RS13440
   MetaNetX MNXR27638

33. 6-methyl-3-hydroxy-octanoyl-ACP hydro-lyase (3HAD6M8), EC 4.2.1.59
   6-methyl-3-hydroxy-octanoyl-ACP → 6-methyl-trans-oct-2-enoyl-ACP + H2O  (cytosol)
   MetaNetX MNXR27639

34. 6-methyl-trans-oct-2-enoyl-ACPNAD+ oxidoreductase (A-specific) (EAR6M8x), EC 1.3.1.9
   6-methyl-trans-oct-2-enoyl-ACP + H+ + NADH → 6-methyl-octanoyl-ACP + NAD+  (cytosol)
   Genes: EFGG_RS06670
   MetaNetX MNXR27708

35. 6-methyl-octanoyl-ACPmalonyl-[acyl-carrier-protein] C-acyltransferase (decarboxylating) (3OAS6M8), EC 2.3.1.41
   6-methyl-octanoyl-ACP + H+ + Malonyl-[acyl-carrier protein] → 8-methyl-3-oxo-decanoyl-ACP + acyl carrier protein + CO2  (cytosol)
   Genes: (EFGG_RS06675 or EFGG_RS13445) and EFGG_RS13420
   MetaNetX MNXR47556

36. 8-methyl-3-oxo-decanoyl-ACPNADP+ oxidoreductase (3OAR8M10), EC 1.1.1.100
   8-methyl-3-oxo-decanoyl-ACP + H+ + NADPH ⇌ 8-methyl-3-hydroxy-decanoyl-ACP + NADP+  (cytosol)
   Genes: EFGG_RS13440 or EFGG_RS14355
   MetaNetX MNXR27642

37. 8-methyl-3-hydroxy-decanoyl-ACP hydro-lyase (3HAD8M10), EC 4.2.1.59
   8-methyl-3-hydroxy-decanoyl-ACP → 8-methyl-trans-dec-2-enoyl-ACP + H2O  (cytosol)
   MetaNetX MNXR27643

38. 8-methyl-trans-dec-2-enoyl-ACPNAD+ oxidoreductase (A-specific) (EAR8M10x), EC 1.3.1.9
   8-methyl-trans-dec-2-enoyl-ACP + H+ + NADH → 8-methyl-decanoyl-ACP + NAD+  (cytosol)
   Genes: EFGG_RS06670
   MetaNetX MNXR27709

39. 8-methyl-decanoyl-ACPmalonyl-[acyl-carrier-protein] C-acyltransferase (decarboxylating) (3OAS8M10), EC 2.3.1.41
   8-methyl-decanoyl-ACP + H+ + Malonyl-[acyl-carrier protein] → 10-methyl-3-oxo-dodecanoyl-ACP + acyl carrier protein + CO2  (cytosol)
   Genes: (EFGG_RS13445 or EFGG_RS06675) and EFGG_RS13420
   MetaNetX MNXR47557

40. 10-methyl-3-oxo-dodecanoyl-ACPNADP+ oxidoreductase (3OAR10M12), EC 1.1.1.100
   10-methyl-3-oxo-dodecanoyl-ACP + H+ + NADPH ⇌ 10-methyl-3-hydroxy-dodecanoyl-ACP + NADP+  (cytosol)
   Genes: EFGG_RS13440 or EFGG_RS14355
   MetaNetX MNXR27646

41. 10-methyl-3-hydroxy-dodecanoyl-ACP hydro-lyase (3HAD10M12), EC 4.2.1.59
   10-methyl-3-hydroxy-dodecanoyl-ACP → 10-methyl-trans-dodec-2-enoyl-ACP + H2O  (cytosol)
   MetaNetX MNXR27647

42. 10-methyl-trans-dodec-2-enoyl-ACPNAD+ oxidoreductase (A-specific) (EAR10M12x), EC 1.3.1.9
   10-methyl-trans-dodec-2-enoyl-ACP + H+ + NADH → 10-methyl-dodecanoyl-ACP + NAD+  (cytosol)
   Genes: EFGG_RS06670
   MetaNetX MNXR27710

43. 10-methyl-dodecanoyl-ACPmalonyl-[acyl-carrier-protein] C-acyltransferase (decarboxylating) (3OAS10M12), EC 2.3.1.41
   10-methyl-dodecanoyl-ACP + H+ + Malonyl-[acyl-carrier protein] → 12-methyl-3-oxo-tetra-decanoyl-ACP + acyl carrier protein + CO2  (cytosol)
   Genes: (EFGG_RS06675 or EFGG_RS13445) and EFGG_RS13420
   MetaNetX MNXR47558

44. 12-methyl-3-oxo-tetra-decanoyl-ACPNADP+ oxidoreductase (3OAR12M14), EC 1.1.1.100
   12-methyl-3-oxo-tetra-decanoyl-ACP + H+ + NADPH ⇌ 12-methyl-3-hydroxy-tetra-decanoyl-ACP + NADP+  (cytosol)
   Genes: EFGG_RS14355 or EFGG_RS13440
   MetaNetX MNXR27650

45. 12-methyl-3-hydroxy-tetra-decanoyl-ACP hydro-lyase (3HAD12M14), EC 4.2.1.59
   12-methyl-3-hydroxy-tetra-decanoyl-ACP → 12-methyl-trans-tetra-dec-2-enoyl-ACP + H2O  (cytosol)
   MetaNetX MNXR27651

46. 12-methyl-trans-tetra-dec-2-enoyl-ACPNAD+ oxidoreductase (A-specific) (EAR12M14x), EC 1.3.1.9
   12-methyl-trans-tetra-dec-2-enoyl-ACP + H+ + NADH → 12-methyl-tetra-decanoyl-ACP + NAD+  (cytosol)
   Genes: EFGG_RS06670
   MetaNetX MNXR27711

47. 12-methyl-tetra-decanoyl-ACPmalonyl-[acyl-carrier-protein] C-acyltransferase (decarboxylating) (3OAS12M14), EC 2.3.1.41
   12-methyl-tetra-decanoyl-ACP + H+ + Malonyl-[acyl-carrier protein] → 14-methyl-3-oxo-hexa-decanoyl-ACP + acyl carrier protein + CO2  (cytosol)
   Genes: EFGG_RS13420 and (EFGG_RS06675 or EFGG_RS13445)
   MetaNetX MNXR47559

48. 14-methyl-3-oxo-hexa-decanoyl-ACPNADP+ oxidoreductase (3OAR14M16), EC 1.1.1.100
   14-methyl-3-oxo-hexa-decanoyl-ACP + H+ + NADPH ⇌ 14-methyl-3-hydroxy-hexa-decanoyl-ACP + NADP+  (cytosol)
   Genes: EFGG_RS14355 or EFGG_RS13440
   MetaNetX MNXR27654

49. 14-methyl-3-hydroxy-hexa-decanoyl-ACP hydro-lyase (3HAD14M16), EC 4.2.1.59
   14-methyl-3-hydroxy-hexa-decanoyl-ACP → 14-methyl-trans-hexa-dec-2-enoyl-ACP + H2O  (cytosol)
   MetaNetX MNXR27655

50. 14-methyl-trans-hexa-dec-2-enoyl-ACPNAD+ oxidoreductase (A-specific) (EAR14M16x), EC 1.3.1.9
   14-methyl-trans-hexa-dec-2-enoyl-ACP + H+ + NADH → 14-methyl-hexa-decanoyl-ACP + NAD+  (cytosol)
   Genes: EFGG_RS06670
   MetaNetX MNXR27712

51. 10-methyl-trans-undec-2-enoyl-ACPNAD+ oxidoreductase (A-specific) (EAR10M11x), EC 1.3.1.9
   10-methyl-trans-undec-2-enoyl-ACP + H+ + NADH → 10-methyl-undecanoyl-ACP + NAD+  (cytosol)
   Genes: EFGG_RS06670
   MetaNetX MNXR27722

52. 10-methyl-undecanoyl-ACPmalonyl-[acyl-carrier-protein] C-acyltransferase (decarboxylating) (3OAS10M11), EC 2.3.1.41
   10-methyl-undecanoyl-ACP + H+ + Malonyl-[acyl-carrier protein] → 12-methyl-3-oxo-tridecanoyl-ACP + acyl carrier protein + CO2  (cytosol)
   Genes: (EFGG_RS06675 or EFGG_RS13445) and EFGG_RS13420
   MetaNetX MNXR47572

53. 12-methyl-3-oxo-tridecanoyl-ACPNADP+ oxidoreductase (3OAR12M13), EC 1.1.1.100
   12-methyl-3-oxo-tridecanoyl-ACP + H+ + NADPH ⇌ 12-methyl-3-hydroxy-tridecanoyl-ACP + NADP+  (cytosol)
   Genes: EFGG_RS13440 or EFGG_RS14355
   MetaNetX MNXR27700

54. 12-methyl-trans-tridec-2-enoyl-ACPNAD+ oxidoreductase (A-specific) (EAR12M13x), EC 1.3.1.9
   12-methyl-trans-tridec-2-enoyl-ACP + H+ + NADH → 12-methyl-tridecanoyl-ACP + NAD+  (cytosol)
   Genes: EFGG_RS06670
   MetaNetX MNXR27723

55. 12-methyl-tridecanoyl-ACPmalonyl-[acyl-carrier-protein] C-acyltransferase (decarboxylating) (3OAS12M13), EC 2.3.1.41
   12-methyl-tridecanoyl-ACP + H+ + Malonyl-[acyl-carrier protein] → 14-methyl-3-oxo-pentadecanoyl-ACP + acyl carrier protein + CO2  (cytosol)
   Genes: (EFGG_RS06675 or EFGG_RS13445) and EFGG_RS13420
   MetaNetX MNXR47573

56. 14-methyl-3-oxo-pentadecanoyl-ACPNADP+ oxidoreductase (3OAR14M15), EC 1.1.1.100
   14-methyl-3-oxo-pentadecanoyl-ACP + H+ + NADPH ⇌ 14-methyl-3-hydroxy-pentadecanoyl-ACP + NADP+  (cytosol)
   Genes: EFGG_RS14355 or EFGG_RS13440
   MetaNetX MNXR27704

57. 14-methyl-trans-pentadec-2-enoyl-ACPNAD+ oxidoreductase (A-specific) (EAR14M15x), EC 1.3.1.9
   14-methyl-trans-pentadec-2-enoyl-ACP + H+ + NADH → 14-methyl-pentadecanoyl-ACP + NAD+  (cytosol)
   Genes: EFGG_RS06670
   MetaNetX MNXR27724

58. 4-methyl-trans-pent-2-enoyl-ACPNAD+ oxidoreductase (A-specific) (EAR4M5x), EC 1.3.1.9
   4-methyl-trans-pent-2-enoyl-ACP + H+ + NADH → 4-methyl-pentanoyl-ACP + NAD+  (cytosol)
   Genes: EFGG_RS06670
   MetaNetX MNXR27719

59. 4-methyl-pentanoyl-ACPmalonyl-[acyl-carrier-protein] C-acyltransferase (decarboxylating) (3OAS4M5), EC 2.3.1.41
   4-methyl-pentanoyl-ACP + H+ + Malonyl-[acyl-carrier protein] → 6-methyl-3-oxo-heptanoyl-ACP + acyl carrier protein + CO2  (cytosol)
   Genes: (EFGG_RS13445 or EFGG_RS06675) and EFGG_RS13420
   MetaNetX MNXR47569

60. 6-methyl-3-oxo-heptanoyl-ACPNADP+ oxidoreductase (3OAR6M7), EC 1.1.1.100
   6-methyl-3-oxo-heptanoyl-ACP + H+ + NADPH ⇌ 6-methyl-3-hydroxy-heptanoyl-ACP + NADP+  (cytosol)
   Genes: EFGG_RS14355 or EFGG_RS13440
   MetaNetX MNXR27688

61. 6-methyl-trans-hept-2-enoyl-ACPNAD+ oxidoreductase (A-specific) (EAR6M7x), EC 1.3.1.9
   6-methyl-trans-hept-2-enoyl-ACP + H+ + NADH → 6-methyl-heptanoyl-ACP + NAD+  (cytosol)
   Genes: EFGG_RS06670
   MetaNetX MNXR27720

62. 6-methyl-heptanoyl-ACPmalonyl-[acyl-carrier-protein] C-acyltransferase (decarboxylating) (3OAS6M7), EC 2.3.1.41
   6-methyl-heptanoyl-ACP + H+ + Malonyl-[acyl-carrier protein] → 8-methyl-3-oxo-nonanoyl-ACP + acyl carrier protein + CO2  (cytosol)
   Genes: EFGG_RS13420 and (EFGG_RS13445 or EFGG_RS06675)
   MetaNetX MNXR47570

63. 8-methyl-3-oxo-nonanoyl-ACPNADP+ oxidoreductase (3OAR8M9), EC 1.1.1.100
   8-methyl-3-oxo-nonanoyl-ACP + H+ + NADPH ⇌ 8-methyl-3-hydroxy-nonanoyl-ACP + NADP+  (cytosol)
   Genes: EFGG_RS14355 or EFGG_RS13440
   MetaNetX MNXR27692

64. 8-methyl-trans-non-2-enoyl-ACPNAD+ oxidoreductase (A-specific) (EAR8M9x), EC 1.3.1.9
   8-methyl-trans-non-2-enoyl-ACP + H+ + NADH → 8-methyl-nonanoyl-ACP + NAD+  (cytosol)
   Genes: EFGG_RS06670
   MetaNetX MNXR27721

65. 8-methyl-nonanoyl-ACPmalonyl-[acyl-carrier-protein] C-acyltransferase (decarboxylating) (3OAS8M9), EC 2.3.1.41
   8-methyl-nonanoyl-ACP + H+ + Malonyl-[acyl-carrier protein] → 10-methyl-3-oxo-undecanoyl-ACP + acyl carrier protein + CO2  (cytosol)
   Genes: EFGG_RS13420 and (EFGG_RS13445 or EFGG_RS06675)
   MetaNetX MNXR47571

66. 10-methyl-3-oxo-undecanoyl-ACPNADP+ oxidoreductase (3OAR10M11), EC 1.1.1.100
   10-methyl-3-oxo-undecanoyl-ACP + H+ + NADPH ⇌ 10-methyl-3-hydroxy-undecanoyl-ACP + NADP+  (cytosol)
   Genes: EFGG_RS14355 or EFGG_RS13440
   MetaNetX MNXR27696

67. 3-hydroxyacyl-CoA dehydratase (3-hydroxybutanoyl-CoA) (ECOAH1), EC 4.2.1.17
   (S)-3-hydroxybutanoyl-CoA(4-) ⇌ crotonoyl-CoA(4-) + H2O  (cytosol)
   Genes: WP_002357164.1
   MetaNetX MNXR1863

68. 3-hydroxyacyl-CoA dehydratase (3-hydroxyisobutyryl-CoA) (ECOAH12), EC 4.2.1.17
   2-Methylprop-2-enoyl-CoA + H2O → (S)-3-Hydroxyisobutyryl-CoA  (cytosol)
   Genes: WP_002357164.1
   MetaNetX MNXR32870

69. 3-hydroxyacyl-CoA dehydratase (3-hydroxyoctanoyl-CoA) (ECOAH3), EC 4.2.1.17
   (S)-3-Hydroxyoctanoyl-CoA ⇌ H2O + trans-Oct-2-enoyl-CoA  (cytosol)
   Genes: WP_002357164.1
   MetaNetX MNXR1867

70. 3-hydroxyacyl-CoA dehydratase (3-hydroxydecanoyl-CoA) (ECOAH4), EC 4.2.1.17
   (S)-3-Hydroxydecanoyl-CoA ⇌ trans-Dec-2-enoyl-CoA + H2O  (cytosol)
   Genes: WP_002357164.1
   MetaNetX MNXR1868

71. 3-hydroxyacyl-CoA dehydratase (3-hydroxydodecanoyl-CoA) (ECOAH5), EC 4.2.1.17
   (S)-3-Hydroxydodecanoyl-CoA ⇌ trans-Dodec-2-enoyl-CoA + H2O  (cytosol)
   Genes: WP_002357164.1
   MetaNetX MNXR1869

72. 3-hydroxyacyl-CoA dehydratase (3-hydroxytetradecanoyl-CoA) (ECOAH6), EC 4.2.1.17
   (S)-3-Hydroxytetradecanoyl-CoA ⇌ H2O + trans-Tetradec-2-enoyl-CoA  (cytosol)
   Genes: WP_002357164.1
   MetaNetX MNXR1870

73. 3-hydroxyacyl-CoA dehydratase (3-hydroxyhexadecanoyl-CoA) (ECOAH7), EC 4.2.1.17
   (S)-3-Hydroxyhexadecanoyl-CoA ⇌ H2O + trans-Hexadec-2-enoyl-CoA  (cytosol)
   Genes: WP_002357164.1
   MetaNetX MNXR1871

74. 2-Methylprop-2-enoyl-CoA (2-Methylbut-2-enoyl-CoA) (ECOAH9), EC 4.2.1.17
   2-methylcrotonoyl-CoA(4-) + H2O ⇌ (2S,3S)-3-hydroxy-2-methylbutanoyl-CoA(4-)  (cytosol)
   Genes: WP_002357164.1
   MetaNetX MNXR1873

75. Fatty-Acid- Coenzyme A Ligase (Tetradecanoate) (FACOAL140i), EC 6.2.1.3
   ATP + CoA + tetradecanoate (n-C14:0) → AMP + Diphosphate + Tetradecanoyl-CoA (n-C14:0CoA)  (cytosol)
   Genes: EFGG_RS07150

76. C160 Fatty Acid Activation (FACOAL160i), EC 6.2.1.3
   ATP + CoA + Hexadecanoate (n-C16:0) → AMP + Palmitoyl-CoA (n-C16:0CoA) + Diphosphate  (cytosol)
   Genes: EFGG_RS07150

77. Fatty-Acid- Coenzyme A Ligase (Hexadecenoate) (FACOAL161)
   ATP + CoA + Hexadecenoate (n-C16:1) ⇌ AMP + Hexadecenoyl-CoA (n-C16:1CoA) + Diphosphate  (cytosol)
   Genes: EFGG_RS07150
   MetaNetX MNXR99156

78. C180 Fatty Acid Activation (FACOAL180i), EC 6.2.1.3
   ATP + CoA + octadecanoate (n-C18:0) → AMP + Diphosphate + Stearoyl-CoA (n-C18:0CoA)  (cytosol)
   Genes: EFGG_RS07150

79. C181 Fatty Acid Activation (FACOAL181i), EC 6.2.1.3
   ATP + CoA + octadecenoate (n-C18:1) → AMP + Octadecenoyl-CoA (n-C18:1CoA) + Diphosphate  (cytosol)
   Genes: EFGG_RS07150

80. fatty-acid--CoA ligase (ANTEISO15) (FACOALAI15), EC 6.2.1.3
   ATP + CoA + Fatty acid (Anteiso-C15:0) ⇌ fa4coa,Anteiso-C15:0 CoA Anteisopentadecanoyl-CoA + AMP + Diphosphate  (cytosol)
   Genes: EFGG_RS07150
   MetaNetX MNXR27602

81. fatty-acid--CoA ligase (ANTEISO17) (FACOALAI17), EC 6.2.1.3
   ATP + CoA + Fatty acid (Anteiso-C17:0) ⇌ fa12coa,Anteiso-C17:0 CoA Anteisoheptadecanoyl-CoA + AMP + Diphosphate  (cytosol)
   Genes: EFGG_RS07150
   MetaNetX MNXR27605

82. fatty-acid--CoA ligase (ISO14) (FACOALI14), EC 6.2.1.3
   ATP + CoA + Fatty acid (Iso-C14:0) ⇌ AMP + fa1coa,Iso-C14:0 CoA Isotetradecanoyl-CoA + Diphosphate  (cytosol)
   Genes: EFGG_RS07150
   MetaNetX MNXR27601

83. fatty-acid--CoA ligase (ISO15) (FACOALI15), EC 6.2.1.3
   ATP + CoA + Fatty acid (Iso-C15:0) ⇌ AMP + fa3coa,Iso-C15:0 CoA Isopentadecanoyl-CoA + Diphosphate  (cytosol)
   Genes: EFGG_RS07150
   MetaNetX MNXR27603

84. fatty-acid--CoA ligase (ISO16) (FACOALI16), EC 6.2.1.3
   ATP + CoA + Fatty acid (iso-C16:0) ⇌ AMP + fa6coa,Iso-C16:0 CoA Isohexadecanoyl-CoA + Diphosphate  (cytosol)
   Genes: EFGG_RS07150
   MetaNetX MNXR27604

85. fatty-acid--CoA ligase (ISO17) (FACOALI17), EC 6.2.1.3
   ATP + CoA + Fatty acid (Iso-C17:0) ⇌ AMP + fa11coa, Iso-C17:0 CoA Isoheptadecanoyl-CoA + Diphosphate  (cytosol)
   Genes: EFGG_RS07150
   MetaNetX MNXR27606

86. beta-ketoacyl-ACP synthase (KAS14), EC 2.3.1.41
   Acetyl-ACP + H+ + Malonyl-[acyl-carrier protein] → acyl carrier protein + Acetoacetyl-ACP + CO2  (cytosol)
   Genes: EFGG_RS13420 and (EFGG_RS13445 or EFGG_RS06675)
   MetaNetX MNXR83172

87. 3-oxoacyl-[acyl-carrier-protein] reductase (n-C4:0) (3OAR40), EC 1.1.1.100
   Acetoacetyl-ACP + H+ + NADPH ⇌ (3R)-3-Hydroxyacyl-[acyl-carrier protein] + NADP+  (cytosol)
   Genes: EFGG_RS13440 or EFGG_RS14355
   MetaNetX MNXR74285

88. 3-hydroxyacyl-[acyl-carrier-protein] dehydratase (n-C4:0) (3HAD40), EC 4.2.1.59
   (3R)-3-Hydroxyacyl-[acyl-carrier protein] → But-2-enoyl-[acyl-carrier protein] + H2O  (cytosol)
   MetaNetX MNXR71008

89. enoyl-[acyl-carrier-protein] reductase (NADH) (n-C4:0) (EAR40x), EC 1.3.1.9
   But-2-enoyl-[acyl-carrier protein] + H+ + NADH → Butyryl-ACP (n-C4:0ACP) + NAD+  (cytosol)
   Genes: EFGG_RS06670

90. 3-oxoacyl-[acyl-carrier-protein] synthase (n-C6:0) (3OAS60), EC 2.3.1.41
   Butyryl-ACP (n-C4:0ACP) + H+ + Malonyl-[acyl-carrier protein] → 3-Oxohexanoyl-[acyl-carrier protein] + acyl carrier protein + CO2  (cytosol)
   Genes: (EFGG_RS13445 or EFGG_RS06675) and EFGG_RS13420
   MetaNetX MNXR81385

91. 3-oxoacyl-[acyl-carrier-protein] reductase (n-C6:0) (3OAR60), EC 1.1.1.100
   3-Oxohexanoyl-[acyl-carrier protein] + H+ + NADPH ⇌ (R)-3-Hydroxyhexanoyl-[acyl-carrier protein] + NADP+  (cytosol)
   Genes: EFGG_RS14355 or EFGG_RS13440
   MetaNetX MNXR68190

92. 3-hydroxyacyl-[acyl-carrier-protein] dehydratase (n-C6:0) (3HAD60), EC 4.2.1.59
   (R)-3-Hydroxyhexanoyl-[acyl-carrier protein] → H2O + trans-Hex-2-enoyl-[acyl-carrier protein]  (cytosol)
   MetaNetX MNXR68177

93. enoyl-[acyl-carrier-protein] reductase (NADH) (n-C6:0) (EAR60x), EC 1.3.1.9
   H+ + NADH + trans-Hex-2-enoyl-[acyl-carrier protein] → Hexanoyl-ACP (n-C6:0ACP) + NAD+  (cytosol)
   Genes: EFGG_RS06670
   MetaNetX MNXR68780

94. 3-oxoacyl-[acyl-carrier-protein] synthase (n-C8:0) (3OAS80), EC 2.3.1.41
   H+ + Hexanoyl-ACP (n-C6:0ACP) + Malonyl-[acyl-carrier protein] → 3-Oxooctanoyl-[acyl-carrier protein] + acyl carrier protein + CO2  (cytosol)
   Genes: EFGG_RS13420 and (EFGG_RS13445 or EFGG_RS06675)
   MetaNetX MNXR81386

95. 3-oxoacyl-[acyl-carrier-protein] reductase (n-C8:0) (3OAR80), EC 1.1.1.100
   3-Oxooctanoyl-[acyl-carrier protein] + H+ + NADPH ⇌ (R)-3-Hydroxyoctanoyl-[acyl-carrier protein] + NADP+  (cytosol)
   Genes: EFGG_RS13440 or EFGG_RS14355
   MetaNetX MNXR68191

96. 3-hydroxyacyl-[acyl-carrier-protein] dehydratase (n-C8:0) (3HAD80), EC 4.2.1.59
   (R)-3-Hydroxyoctanoyl-[acyl-carrier protein] → H2O + trans-Oct-2-enoyl-[acyl-carrier protein]  (cytosol)
   MetaNetX MNXR68178

97. enoyl-[acyl-carrier-protein] reductase (NADH) (n-C8:0) (EAR80x), EC 1.3.1.9
   H+ + NADH + trans-Oct-2-enoyl-[acyl-carrier protein] → NAD+ + Octanoyl-ACP (n-C8:0ACP)  (cytosol)
   Genes: EFGG_RS06670
   MetaNetX MNXR68782

98. 3-oxoacyl-[acyl-carrier-protein] synthase (n-C10:0) (3OAS100), EC 2.3.1.41
   H+ + Malonyl-[acyl-carrier protein] + Octanoyl-ACP (n-C8:0ACP) → 3-Oxodecanoyl-[acyl-carrier protein] + acyl carrier protein + CO2  (cytosol)
   Genes: EFGG_RS13420 and (EFGG_RS06675 or EFGG_RS13445)
   MetaNetX MNXR81380

99. 3-oxoacyl-[acyl-carrier-protein] reductase (n-C10:0) (3OAR100), EC 1.1.1.100
   3-Oxodecanoyl-[acyl-carrier protein] + H+ + NADPH ⇌ (R)-3-Hydroxydecanoyl-[acyl-carrier protein] + NADP+  (cytosol)
   Genes: EFGG_RS14355 or EFGG_RS13440
   MetaNetX MNXR68183

100. 3-hydroxyacyl-[acyl-carrier-protein] dehydratase (n-C10:0) (3HAD100), EC 4.2.1.59
   (R)-3-Hydroxydecanoyl-[acyl-carrier protein] → H2O + trans-Dec-2-enoyl-[acyl-carrier protein]  (cytosol)
   MetaNetX MNXR68167

101. enoyl-[acyl-carrier-protein] reductase (NADH) (n-C10:0) (EAR100x), EC 1.3.1.9
   H+ + NADH + trans-Dec-2-enoyl-[acyl-carrier protein] → Decanoyl-ACP (n-C10:0ACP) + NAD+  (cytosol)
   Genes: EFGG_RS06670
   MetaNetX MNXR68768

102. 3-oxoacyl-[acyl-carrier-protein] synthase (n-C12:0) (3OAS120), EC 2.3.1.41
   Decanoyl-ACP (n-C10:0ACP) + H+ + Malonyl-[acyl-carrier protein] → 3-Oxododecanoyl-[acyl-carrier protein] + acyl carrier protein + CO2  (cytosol)
   Genes: EFGG_RS13420 and (EFGG_RS06675 or EFGG_RS13445)
   MetaNetX MNXR81381

103. 3-oxoacyl-[acyl-carrier-protein] reductase (n-C12:0) (3OAR120), EC 1.1.1.100
   3-Oxododecanoyl-[acyl-carrier protein] + H+ + NADPH ⇌ (R)-3-Hydroxydodecanoyl-[acyl-carrier protein] + NADP+  (cytosol)
   Genes: EFGG_RS13440 or EFGG_RS14355
   MetaNetX MNXR68184

104. 3-hydroxyacyl-[acyl-carrier-protein] dehydratase (n-C12:0) (3HAD120), EC 4.2.1.59
   (R)-3-Hydroxydodecanoyl-[acyl-carrier protein] → H2O + trans-Dodec-2-enoyl-[acyl-carrier protein]  (cytosol)
   MetaNetX MNXR68168

105. enoyl-[acyl-carrier-protein] reductase (NADH) (n-C12:0) (EAR120x), EC 1.3.1.9
   H+ + NADH + trans-Dodec-2-enoyl-[acyl-carrier protein] → Dodecanoyl-ACP (n-C12:0ACP) + NAD+  (cytosol)
   Genes: EFGG_RS06670
   MetaNetX MNXR68770

106. 3-oxoacyl-[acyl-carrier-protein] synthase (n-C14:0) (3OAS140), EC 2.3.1.41
   Dodecanoyl-ACP (n-C12:0ACP) + H+ + Malonyl-[acyl-carrier protein] → 3-Oxotetradecanoyl-[acyl-carrier protein] + acyl carrier protein + CO2  (cytosol)
   Genes: (EFGG_RS13445 or EFGG_RS06675) and EFGG_RS13420
   MetaNetX MNXR81382

107. 3-oxoacyl-[acyl-carrier-protein] reductase (n-C14:0) (3OAR140), EC 1.1.1.100
   3-Oxotetradecanoyl-[acyl-carrier protein] + H+ + NADPH ⇌ (R)-3-Hydroxytetradecanoyl-[acyl-carrier protein] + NADP+  (cytosol)
   Genes: EFGG_RS14355 or EFGG_RS13440
   MetaNetX MNXR68185

108. 3-hydroxyacyl-[acyl-carrier-protein] dehydratase (n-C14:0) (3HAD140), EC 4.2.1.59
   (R)-3-Hydroxytetradecanoyl-[acyl-carrier protein] → H2O + trans-Tetradec-2-enoyl-[acyl-carrier protein]  (cytosol)
   MetaNetX MNXR68170

109. enoyl-[acyl-carrier-protein] reductase (NADH) (n-C14:0) (EAR140x), EC 1.3.1.9
   H+ + NADH + trans-Tetradec-2-enoyl-[acyl-carrier protein] → Myristoyl-ACP (n-C14:0ACP) + NAD+  (cytosol)
   Genes: EFGG_RS06670
   MetaNetX MNXR68773

110. 3-oxoacyl-[acyl-carrier-protein] synthase (n-C16:0) (3OAS160), EC 2.3.1.41
   H+ + Malonyl-[acyl-carrier protein] + Myristoyl-ACP (n-C14:0ACP) → 3-Oxohexadecanoyl-[acyl-carrier protein] + acyl carrier protein + CO2  (cytosol)
   Genes: (EFGG_RS13445 or EFGG_RS06675) and EFGG_RS13420
   MetaNetX MNXR81383

111. 3-oxoacyl-[acyl-carrier-protein] reductase (n-C16:0) (3OAR160), EC 1.1.1.100
   3-Oxohexadecanoyl-[acyl-carrier protein] + H+ + NADPH ⇌ R-3-hydroxypalmitoyl-[acyl-carrier protein] + NADP+  (cytosol)
   Genes: EFGG_RS14355 or EFGG_RS13440
   MetaNetX MNXR68186

112. 3-hydroxyacyl-[acyl-carrier-protein] dehydratase (n-C16:0) (3HAD160), EC 4.2.1.59
   R-3-hydroxypalmitoyl-[acyl-carrier protein] → H2O + trans-Hexadec-2-enoyl-[acyl-carrier protein]  (cytosol)
   MetaNetX MNXR68172

113. enoyl-[acyl-carrier-protein] reductase (NADH) (n-C16:0) (EAR160x), EC 1.3.1.9
   H+ + NADH + trans-Hexadec-2-enoyl-[acyl-carrier protein] → NAD+ + Palmitoyl-ACP (n-C16:0ACP)  (cytosol)
   Genes: EFGG_RS06670
   MetaNetX MNXR74372

114. 3-oxoacyl-[acyl-carrier-protein] synthase (n-C18:0) (3OAS180), EC 2.3.1.41
   H+ + Malonyl-[acyl-carrier protein] + Palmitoyl-ACP (n-C16:0ACP) → 3-Oxooctadecanoyl-[acyl-carrier protein] + acyl carrier protein + CO2  (cytosol)
   Genes: (EFGG_RS06675 or EFGG_RS13445) and EFGG_RS13420
   MetaNetX MNXR79893

115. 3-oxoacyl-[acyl-carrier-protein] reductase (n-C18:0) (3OAR180), EC 1.1.1.100
   3-Oxooctadecanoyl-[acyl-carrier protein] + H+ + NADPH ⇌ (R)-3-Hydroxyoctadecanoyl-[acyl-carrier protein] + NADP+  (cytosol)
   Genes: EFGG_RS13440 or EFGG_RS14355
   MetaNetX MNXR27735

116. 3-hydroxyacyl-[acyl-carrier-protein] dehydratase (n-C18:0) (3HAD180), EC 4.2.1.59
   (R)-3-Hydroxyoctadecanoyl-[acyl-carrier protein] → H2O + trans-octadec-2-enoyl-[acyl-carrier protein]  (cytosol)
   MetaNetX MNXR27736

117. enoyl-[acyl-carrier-protein] reductase (NADH) (n-C18:0) (EAR180x), EC 1.3.1.9
   H+ + NADH + trans-octadec-2-enoyl-[acyl-carrier protein] → NAD+ + Octadecanoyl-ACP (n-C18:0ACP)  (cytosol)
   Genes: EFGG_RS06670
   MetaNetX MNXR27738

Genes: EFGG_RS14355, EFGG_RS13440, EFGG_RS13420, EFGG_RS06675, EFGG_RS13445, EFGG_RS06670, WP_002357164.1, EFGG_RS07150